One subsystem of KBase model GCF_000196435.1, a genome-scale metabolic model of Bartonella tribocorum CIP 105476: 3 reactions and 1 gene.
The model file names no subsystems; reactions are grouped by the subsystem or pathway that their identifiers have in BiGG, VMH, KEGG or MetaCyc, so a group may be only a fragment of its pathway.

- 2 Geranylgeranyl diphosphate -> PPi + H+ + Prephytoene diphosphate in the cytosol. Geranylgeranyl-diphosphate:geranylgeranyl-diphosphate geranylgeranyltransferase (EC 2.5.1.32, 2.5.1.99), encoded by BTR_RS04030. KEGG R02065.
- Prephytoene diphosphate -> PPi + H+ + 15-cis-Phytoene in the cytosol. prephytoene diphosphate:geranylgeranyl-diphosphate geranylgeranyltransferase (EC 2.5.1.32), encoded by BTR_RS04030. KEGG R04218.
- Prephytoene diphosphate -> PPi + H+ + Phytoene in the cytosol. prephytoene diphosphate:geranylgeranyl-diphosphate geranylgeranyltransferase (EC 2.5.1.32), encoded by BTR_RS04030. KEGG R07270.

Subsystem: Carotenoid biosynthesis